# Methane metabolism - Chlamydia trachomatis Ia/SotonIa3
KEGG pathway ctrj00680
Organism: Chlamydia trachomatis Ia/SotonIa3 (Prokaryotes > Bacteria > Chlamydiota > Chlamydia)
Genes are placed on KEGG's reference pathway by orthology. The organism may not use every step.
Class: Metabolism > Energy metabolism

Reactions
* Glycine => L-Serine. 5,10-Methylenetetrahydrofolate + Glycine + H2O <=> Tetrahydrofolate + L-Serine (R00945, EC 2.1.2.1). Catalysed by glycine hydroxymethyltransferase: SOTONIA3_00458.
* 2-Phospho-D-glycerate <=> Phosphoenolpyruvate. 2-Phospho-D-glycerate <=> Phosphoenolpyruvate + H2O (R00658, EC 4.2.1.11). Catalysed by enolase 1/2/3: SOTONIA3_00623.
* Oxaloacetate => (S)-Malate. (S)-Malate + NAD+ <=> Oxaloacetate + NADH + H+ (R00342, EC 1.1.1.37). Catalysed by malate dehydrogenase: SOTONIA3_00396.
* (2R)-3-Sulfolactate => 3-Sulfopyruvate. (2R)-3-Sulfolactate + NAD+ <=> 3-Sulfopyruvate + NADH + H+ (R07136, EC 1.1.1.37). Catalysed by malate dehydrogenase: SOTONIA3_00396.
* Glycerone phosphate <=> D-Fructose 1,6-bisphosphate. D-Fructose 1,6-bisphosphate <=> Glycerone phosphate + D-Glyceraldehyde 3-phosphate (R01068, EC 4.1.2.13). Catalysed by fructose-bisphosphate aldolase, class I: SOTONIA3_00224.
* D-Fructose 6-phosphate => D-Fructose 1,6-bisphosphate. ATP + D-Fructose 6-phosphate <=> ADP + D-Fructose 1,6-bisphosphate (R00756, EC 2.7.1.11). Catalysed by 6-phosphofructokinase 1: SOTONIA3_00212.
* L-Serine => 5,10-Methylenetetrahydromethanopterin. L-Serine + 5,6,7,8-Tetrahydromethanopterin <=> 5,10-Methylenetetrahydromethanopterin + Glycine + H2O (R09099, EC 2.1.2.1). Catalysed by glycine hydroxymethyltransferase: SOTONIA3_00458.
* 2-Phospho-D-glycerate <=> 3-Phospho-D-glycerate (R01518, EC 5.4.2.11). Catalysed by 2,3-bisphosphoglycerate-dependent phosphoglycerate mutase: SOTONIA3_00770.
